Cardiolipin Biosynthesis CL(10:0/a-13:0/23:0/a-25:0) (SMP0601192)

Organism: Rattus norvegicus
Category: Metabolite Pathway / Metabolic
Propagated by homology from SMP0179331

Summary
Cardiolipin (CL) is an important component of the inner mitochondrial membrane where it constitutes about 20% of the total lipid composition. It is essential for the optimal function of numerous enzymes that are involved in mitochondrial energy metabolism (Wikipedia). Cardiolipin biosynthesis occurs mainly in the mitochondria, but there also exists an alternative synthesis route for CDP-diacylglycerol that takes place in the endoplasmic reticulum. This second route may supplement this pathway. All membrane-localized enzymes are coloured dark green in the image. First, dihydroxyacetone phosphate (or glycerone phosphate) from glycolysis is used by the cytosolic enzyme glycerol-3-phosphate dehydrogenase [NAD(+)] to synthesize sn-glycerol 3-phosphate. Second, the mitochondrial outer membrane enzyme glycerol-3-phosphate acyltransferase esterifies an acyl-group to the sn-1 position of sn-glycerol 3-phosphate to form 1-acyl-sn-glycerol 3-phosphate (lysophosphatidic acid or LPA). Third, the enzyme 1-acyl-sn-glycerol-3-phosphate acyltransferase converts LPA into phosphatidic acid (PA or 1,2-diacyl-sn-glycerol 3-phosphate) by esterifying an acyl-group to the sn-2 position of the glycerol backbone. PA is then transferred to the inner mitochondrial membrane to continue cardiolipin synthesis. Fourth, magnesium-dependent phosphatidate cytidylyltransferase catalyzes the conversion of PA into CDP-diacylglycerol. Fifth, CDP-diacylglycerol--glycerol-3-phosphate 3-phosphatidyltransferase synthesizes phosphatidylglycerophosphate (PGP). Sixth, phosphatidylglycerophosphatase and protein-tyrosine phosphatase dephosphorylates PGP to form phosphatidylglycerol (PG). Last, cardiolipin synthase catalyzes the synthesis of cardiolipin by transferring a phosphatidyl group from a second CDP-diacylglycerol to PG. It requires a divalent metal cation cofactor.

References
PMID 15057822, PMID 22673903, PMID 15489334, PMID 15632090